Saccharomyces cerevisiae_ActSeekN--2459.900716071449-2881.031673918169 (SandraCastilloPriego/CarveFungi): Butanoate metabolism
Organism: Saccharomyces cerevisiae
3 reactions and 2 genes.
The model file names no subsystems; reactions are grouped by the subsystem or pathway that their identifiers have in BiGG, VMH, KEGG or MetaCyc, so a group may be only a fragment of its pathway.

1. (R)-Acetoin:NAD+ oxidoreductase (1.1.1.303)_1 (UF00122_C)
   diacetyl + H+ + NADH(2-) -> (R)-acetoin + NAD(1-)  (cytosol)
   Genes: NP_009340.1

2. (R.R)-Butane-2.3-diol:NAD+ oxidoreductase (1.1.1.4)_1 (UF00243_C)
   (R)-acetoin + H+ + NADH(2-) <-> (R,R)-butane-2,3-diol + NAD(1-)  (cytosol)
   Genes: NP_009341.2

3. (R,R)-Butane-2,3-diol:NAD+ oxidoreductase_1 (UF00244_C), EC 1.1.1.4
   meso-butane-2,3-diol + NAD(1-) <-> (R)-acetoin + H+ + NADH(2-)  (cytosol)
   Genes: NP_009341.2